# Cysteine and methionine metabolism - Methanosarcina barkeri 227
KEGG pathway mbar00270
Organism: Methanosarcina barkeri 227 (Prokaryotes > Archaea > Methanobacteriota > Methanosarcina)
Genes are placed on KEGG's reference pathway by orthology. The organism may not use every step.
Class: Metabolism > Amino acid metabolism

Cysteine biosynthesis, serine => cysteine (module M00021, complete in this genome):
1. L-Serine <=> O-Acetyl-L-serine. L-Serine + Acetyl-CoA <=> O-Acetyl-L-serine + CoA (R00586, EC 2.3.1.30). Catalysed by serine O-acetyltransferase: MSBR2_3005, MSBR2_3314, MSBR2_1158, MSBR2_1606.
2. O-Acetyl-L-serine + Hydrogen sulfide => L-Cysteine. O-Acetyl-L-serine + Hydrogen sulfide <=> L-Cysteine + Acetate (R00897, EC 2.5.1.47). Catalysed by cysteine synthase: MSBR2_1157.

Methionine biosynthesis, aspartate => homoserine => methionine (module M00017, partly present):
1. L-Aspartate => 4-Phospho-L-aspartate. ATP + L-Aspartate <=> ADP + 4-Phospho-L-aspartate (R00480, EC 2.7.2.4). Catalysed by aspartate kinase: MSBR2_2245.
2. 4-Phospho-L-aspartate => L-Aspartate 4-semialdehyde. L-Aspartate 4-semialdehyde + Orthophosphate + NADP+ <=> 4-Phospho-L-aspartate + NADPH + H+ (R02291, EC 1.2.1.11). Catalysed by aspartate-semialdehyde dehydrogenase: MSBR2_2094.
3. L-Aspartate 4-semialdehyde <=> L-Homoserine. L-Homoserine + NAD+ <=> L-Aspartate 4-semialdehyde + NADH + H+ (R01773, EC 1.1.1.3). Catalysed by homoserine dehydrogenase: MSBR2_1390. Alternatively: L-Homoserine + NADP+ <=> L-Aspartate 4-semialdehyde + NADPH + H+ (R01775, EC 1.1.1.3). Catalysed by homoserine dehydrogenase: MSBR2_1390.
4. L-Homoserine <=> O-Succinyl-L-homoserine. Succinyl-CoA + L-Homoserine <=> CoA + O-Succinyl-L-homoserine (R01777, EC 2.3.1.46). Catalysed by homoserine O-acetyltransferase/O-succinyltransferase: MSBR2_1151.
5. O-Succinyl-L-homoserine => L-Cystathionine. Reaction R03260. No gene is listed for this step.
6. From the product of step 3: L-Homoserine => O-Phospho-L-homoserine. Reaction R01771. No gene is listed for this step.
7. O-Phospho-L-homoserine => L-Cystathionine. Reaction R13363. No gene is listed for this step.
8. L-Cystathionine => L-Homocysteine. Reaction R01286. No gene is listed for this step.
9. L-Homocysteine => L-Methionine. 5-Methyltetrahydropteroyltri-L-glutamate + L-Homocysteine <=> Tetrahydropteroyltri-L-glutamate + L-Methionine (R04405, EC 2.1.1.14). Catalysed by 5-methyltetrahydropteroyltriglutamate--homocysteine methyltransferase: MSBR2_3431, MSBR2_3432.

Further reactions:
- L-Methionine => S-Adenosyl-L-methionine. Orthophosphate + Diphosphate + S-Adenosyl-L-methionine <=> ATP + L-Methionine + H2O (R00177, EC 2.5.1.6). Catalysed by S-adenosylmethionine synthetase: MSBR2_1576, MSBR2_2137.
- S-Methyl-5-thio-D-ribose 1-phosphate <=> S-Methyl-5-thio-D-ribulose 1-phosphate (R04420, EC 5.3.1.23). Catalysed by methylthioribose-1-phosphate isomerase: MSBR2_3414.
- L-Methionine => Methanethiol. L-Methionine + H2O <=> Methanethiol + Ammonia + 2-Oxobutanoate (R00654, EC 4.4.1.11). Catalysed by methionine-gamma-lyase: MSBR2_1226.
- Methanethiol => L-Methionine. O-Acetyl-L-homoserine + Methanethiol <=> L-Methionine + Acetate (R00651, EC 2.5.1.49). Catalysed by O-acetylhomoserine (thiol)-lyase: MSBR2_1152.
- 5'-Methylthioadenosine => 5'-S-Methyl-5'-thioinosine. 5'-Methylthioadenosine + H2O <=> 5'-S-Methyl-5'-thioinosine + Ammonia (R09660, EC 3.5.4.31). Catalysed by 5-methylthioadenosine/S-adenosylhomocysteine deaminase: MSBR2_0324.
- 5'-S-Methyl-5'-thioinosine => S-Methyl-5-thio-D-ribose 1-phosphate. 5'-S-Methyl-5'-thioinosine + Orthophosphate <=> Hypoxanthine + S-Methyl-5-thio-D-ribose 1-phosphate (R09668, EC 2.4.2.44). Catalysed by 5'-methylthioinosine phosphorylase: MSBR2_0563.
- L-Aspartate 4-semialdehyde => L-Homocysteine. Hydrogen sulfide + L-Aspartate 4-semialdehyde + 2 Reduced ferredoxin + 2 H+ <=> L-Homocysteine + H2O + 2 Oxidized ferredoxin (R12505, EC 2.8.1.16). Catalysed by L-aspartate semialdehyde sulfurtransferase: MSBR2_2388; L-aspartate semialdehyde sulfurtransferase ferredoxin: MSBR2_2387.
- L-Homocysteine => S-Inosyl-L-homocysteine. S-Inosyl-L-homocysteine + H2O <=> Inosine + L-Homocysteine (R12588, EC 3.13.1.9). Catalysed by S-inosyl-L-homocysteine hydrolase: MSBR2_0325.
- S-Inosyl-L-homocysteine => S-Adenosyl-L-homocysteine. S-Adenosyl-L-homocysteine + H2O <=> S-Inosyl-L-homocysteine + Ammonia (R00193, EC 3.5.4.28). Catalysed by 5-methylthioadenosine/S-adenosylhomocysteine deaminase: MSBR2_0324.
- L-Homoserine => O-Acetyl-L-homoserine. Acetyl-CoA + L-Homoserine <=> CoA + O-Acetyl-L-homoserine (R01776, EC 2.3.1.31). Catalysed by homoserine O-acetyltransferase/O-succinyltransferase: MSBR2_1151.
- O-Acetyl-L-homoserine => L-Homocysteine. O-Acetyl-L-homoserine + Hydrogen sulfide <=> L-Homocysteine + Acetate (R01287, EC 2.5.1.49). Catalysed by O-acetylhomoserine (thiol)-lyase: MSBR2_1152.
- O-Acetyl-L-homoserine => L-Homocysteine. O-Acetyl-L-homoserine + Thiosulfate + Thioredoxin + H+ <=> L-Homocysteine + Sulfite + Thioredoxin disulfide + Acetate (R02026). Catalysed by O-acetylhomoserine (thiol)-lyase: MSBR2_1152.
- 2-Oxobutanoate <=> (S)-2-Aminobutanoate. (S)-2-Aminobutanoate + 2-Oxoglutarate <=> 2-Oxobutanoate + L-Glutamate (R10991, EC 2.6.1.42). Catalysed by branched-chain amino acid aminotransferase: MSBR2_3100.
- 3-Sulfino-L-alanine => 3-Sulfinylpyruvate. 3-Sulfino-L-alanine + 2-Oxoglutarate <=> 3-Sulfinylpyruvate + L-Glutamate (R02619, EC 2.6.1.1). Catalysed by aspartate aminotransferase: MSBR2_2390, MSBR2_1305.
- L-Cysteine <=> Mercaptopyruvate. L-Cysteine + 2-Oxoglutarate <=> Mercaptopyruvate + Glutamate (R00896, EC 2.6.1.1). Catalysed by aspartate aminotransferase: MSBR2_2390, MSBR2_1305.
- L-Cysteate <=> 3-Sulfopyruvate. L-Cysteate + 2-Oxoglutarate <=> 3-Sulfopyruvate + L-Glutamate (R02433, EC 2.6.1.1). Catalysed by aspartate aminotransferase: MSBR2_2390, MSBR2_1305.
- O-Phospho-L-serine <=> 3-Phosphonooxypyruvate. O-Phospho-L-serine + 2-Oxoglutarate <=> 3-Phosphonooxypyruvate + L-Glutamate (R04173, EC 2.6.1.52). Catalysed by phosphoserine aminotransferase: MSBR2_0511.
- 3-Phosphonooxypyruvate <=> 3-Phospho-D-glycerate. 3-Phospho-D-glycerate + NAD+ <=> 3-Phosphonooxypyruvate + NADH + H+ (R01513, EC 1.1.1.95). Catalysed by D-3-phosphoglycerate dehydrogenase / 2-oxoglutarate reductase: MSBR2_1909.
- O-Phospho-L-serine => L-Cysteine. O-Phospho-L-serine + Hydrogen sulfide <=> L-Cysteine + Orthophosphate (R07274, EC 2.5.1.47). Catalysed by cysteine synthase: MSBR2_1157.
- (2R)-3-Sulfolactate <=> 3-Sulfopyruvate. (2R)-3-Sulfolactate + NAD+ <=> 3-Sulfopyruvate + NADH + H+ (R07136, EC 1.1.1.37). Catalysed by malate dehydrogenase: MSBR2_2906.

Modules complete in this genome:
- Cysteine biosynthesis, serine => cysteine (M00021)
